Peptidoglycan biosynthesis in Zymomonas mobilis subsp. mobilis (strain NCIB 11163)
Subsystem of Path2Models BMID000000140846, a genome-scale metabolic model of Zymomonas mobilis subsp. mobilis (strain NCIB 11163). It holds 14 reactions and 10 genes.
The model assigns no subsystems; reactions are grouped by the KEGG pathway of their KEGG reaction, so a group may be only a fragment of its pathway. Arrows are two-way because the pipeline did not curate directions.

1. UDP-N-acetylmuramoyl-L-alanyl-D-glutamyl-meso-2,6-diaminoheptanedioate:D-alanyl-D-alanine ligase(ADP-forming), EC 6.3.2.10, 6.3.2.15
   H(+) + UDP-N-acetylmuramoyl-L-alanyl-D-glutamyl-6-carboxy-L-lysyl-D-alanyl-D-alanine + ADP + phosphate ⇌ UDP-N-acetylmuramoyl-L-alanyl-D-gamma-glutamyl-meso-2,6-diaminoheptanedioate(4-) + ATP + D-alanyl-D-alanine  (intracellular)
   Genes: Za10_0461

2. D-alanine:D-alanine ligase (ADP-forming), EC 6.3.2.4
   H(+) + D-alanyl-D-alanine + ADP + phosphate ⇌ 2 D-alanine zwitterion + ATP  (intracellular)
   Genes: Za10_0454

3. UDP-N-acetylmuramoyl-L-alanyl-D-glutamyl-L-lysine:alanyl-D-alanine ligase (ADP-forming), EC 6.3.2.10
   H(+) + ADP + UDP-N-acetyl-alpha-D-muramoyl-L-alanyl-gamma-D-glutamyl-L-lysyl-D-alanyl-D-alanine + phosphate ⇌ ATP + D-alanyl-D-alanine + UDP-N-acetylmuramoyl-L-alanyl-D-gamma-glutamyl-L-lysine(3-)  (intracellular)
   Genes: Za10_0461

4. UDP-N-acetylmuramoyl-L-alanyl-D-glutamate:(L)-meso-2,6-diaminoheptanedioate gamma-ligase (ADP-forming), EC 6.3.2.13
   H(+) + UDP-N-acetylmuramoyl-L-alanyl-D-gamma-glutamyl-meso-2,6-diaminoheptanedioate(4-) + ADP + phosphate ⇌ ATP + meso-2,6-diaminopimelic acid dizwitterion + UDP-N-acetylmuramoyl-L-alanyl-D-glutamate(4-)  (intracellular)
   Genes: Za10_0462

5. UDP-N-acetylmuramoyl-L-alanine:D-glutamate ligase(ADP-forming), EC 6.3.2.9
   H(+) + ADP + phosphate + UDP-N-acetylmuramoyl-L-alanyl-D-glutamate(4-) ⇌ UDP-N-acetylmuramoyl-L-alaninate(3-) + ATP + D-glutamate  (intracellular)
   Genes: Za10_0459

6. UDP-N-acetylmuramate:L-alanine ligase (ADP-forming), EC 6.3.2.8
   H(+) + UDP-N-acetylmuramoyl-L-alaninate(3-) + ADP + phosphate ⇌ ATP + L-alanine zwitterion + UDP-N-acetyl-alpha-D-muramate  (intracellular)
   Genes: Za10_0456

7. UDP-N-acetylmuramate:NADP+ oxidoreductase, EC 1.1.1.158
   H(+) + NADH(2-) + UDP-N-acetyl-3-O-(1-carboxylatovinyl)-alpha-D-glucosamine ⇌ UDP-N-acetyl-alpha-D-muramate + NAD(+)  (intracellular)
   Genes: Za10_0455

8. UDP-N-acetylmuramate:NADP+ oxidoreductase, EC 1.1.1.158
   H(+) + UDP-N-acetyl-3-O-(1-carboxylatovinyl)-alpha-D-glucosamine + NADPH ⇌ NADP(+) + UDP-N-acetyl-alpha-D-muramate  (intracellular)
   Genes: Za10_0455

9. undecaprenyl-diphosphate phosphohydrolase, EC 3.6.1.27
   H2O + Undecaprenyl diphosphate ⇌ H(+) + ditrans,octacis-undecaprenyl phosphate + phosphate  (intracellular)
   Genes: Za10_0208

10. UDPMurAc(oyl-L-Ala-D-gamma-Glu-L-Lys-D-Ala-D-Ala):undecaprenyl-phosphate phospho-N-acetylmuramoyl-pentapeptide-transferase, EC 2.7.8.13
   undecaprenyldiphosphonato-N-acetylmuramoyl-L-alanyl-D-gamma-glutamyl-L-lysyl-D-alanyl-D-alanine + UMP(2-) ⇌ UDP-N-acetyl-alpha-D-muramoyl-L-alanyl-gamma-D-glutamyl-L-lysyl-D-alanyl-D-alanine + ditrans,octacis-undecaprenyl phosphate  (intracellular)
   Genes: Za10_0460

11. UDP-N-acetylmuramoyl-L-alanyl-gamma-D-glutamyl-meso-2,6-diaminopimeloyl-D-alanyl-D-alanine:undecaprenyl-phosphate phospho-N-acetylmuramoyl-pentapeptide-transferase, EC 2.7.8.13
   UDP-N-acetylmuramoyl-L-alanyl-D-glutamyl-6-carboxy-L-lysyl-D-alanyl-D-alanine + ditrans,octacis-undecaprenyl phosphate ⇌ N-acetylmuramoyl-L-alanyl-D-glutamyl-meso-2,6-diaminopimelyl-D-alanyl-D-alanine-diphosphoundecaprenol + UMP(2-)  (intracellular)
   Genes: Za10_0460

12. UDP-N-acetyl-D-glucosamine:undecaprenyl-diphospho-N-acetylmuramoyl-L-alanyl-gamma-D-glutamyl-meso-2,6-diaminopimeloyl-D-alanyl-D-alanine 4-beta-N-acetylglucosaminlytransferase, EC 2.4.1.227
   H(+) + N-acetylmuramoyl-L-alanyl-D-glutamyl-meso-2,6-diaminopimelyl-D-alanyl-D-alanine-diphosphoundecaprenyl-N-acetylglucosamine + UDP ⇌ N-acetylmuramoyl-L-alanyl-D-glutamyl-meso-2,6-diaminopimelyl-D-alanyl-D-alanine-diphosphoundecaprenol + UDP-N-acetyl-alpha-D-glucosamine(2-)  (intracellular)
   Genes: Za10_0457

13. Phosphoenolpyruvate:UDP-N-acetyl-D-glucosamine 1-carboxyvinyl-transferase, EC 2.5.1.7
   UDP-N-acetyl-alpha-D-glucosamine(2-) + phosphoenolpyruvate ⇌ UDP-N-acetyl-3-O-(1-carboxylatovinyl)-alpha-D-glucosamine + phosphate  (intracellular)
   Genes: Za10_1495

14. UDP-N-acetyl-D-glucosamine:N-acetyl-alpha-D-muramyl(oyl-L-Ala-gamma-D-Glu-L-Lys-D-Ala-D-Ala)-diphosphoundecaprenol 4-beta-N-acetylglucosaminlytransferase, EC 2.4.1.227
   H(+) + undecaprenyldiphosphonato-N-acetyl-(N-acetylglucosaminyl)muramoyl-L-alanyl-gamma-D-glutamyl-L-lysyl-D-alanyl-D-alanine + UDP ⇌ undecaprenyldiphosphonato-N-acetylmuramoyl-L-alanyl-D-gamma-glutamyl-L-lysyl-D-alanyl-D-alanine + UDP-N-acetyl-alpha-D-glucosamine(2-)  (intracellular)
   Genes: Za10_0457